One subsystem of KBase model GCF_000400935.1, a genome-scale metabolic model of Spiroplasma chrysopicola DF-1: 3 reactions.
The model file names no subsystems; reactions are grouped by the subsystem or pathway that their identifiers have in BiGG, VMH, KEGG or MetaCyc, so a group may be only a fragment of its pathway.

- H2O + Acetyl-CoA + 3-Methyl-2-oxobutanoate → CoA + H+ + 2-Isopropylmalate in the cytosol. acetyl-CoA:3-methyl-2-oxobutanoate C-acetyltransferase (thioester-hydrolysing, carboxymethyl-forming) (EC 2.3.3.13, 4.1.3.12), no gene assigned.
- 2,3-Dihydroxy-3-methylvalerate → H2O + 3MOP in the cytosol. (R)-2,3-Dihydroxy-3-methylpentanoate hydro-lyase (EC 4.2.1.9), no gene assigned.
- NADH + NH3 + H+ + 3MOP → H2O + NAD + L-Isoleucine in the cytosol. L-Isoleucine:NAD+ oxidoreductase(deaminating) (EC 1.4.1.9), no gene assigned.

Subsystem: Valine, leucine and isoleucine biosynthesis